A KEGG organism pathway
Organism: Emydura macquarii macquarii (eastern short-necked turtle) (Eukaryotes > Animals > Reptiles > Testudines)
Derived from the reference map by orthology, which does not show that the pathway is active here.
Only part of this genome's gene assignments is listed here.

Reaction sequence 1
1) Acetyl-[acyl-carrier protein] + Malonyl-[acyl-carrier protein] => Acetoacetyl-[acp]. Acetyl-[acyl-carrier protein] + Malonyl-[acyl-carrier protein] <=> Acetoacetyl-[acp] + CO2 + Acyl-carrier protein (R04355, EC 2.3.1.179, 2.3.1.85). Catalysed by fatty acid synthase, animal type: FASN (137152491); 3-oxoacyl-[acyl-carrier-protein] synthase II: OXSM (137162059).
2) Acetoacetyl-[acp] => (3R)-3-Hydroxybutanoyl-[acyl-carrier protein]. (3R)-3-Hydroxybutanoyl-[acyl-carrier protein] + NADP+ <=> Acetoacetyl-[acp] + NADPH + H+ (R04533, EC 2.3.1.85). Catalysed by fatty acid synthase, animal type: FASN.
3) (3R)-3-Hydroxybutanoyl-[acyl-carrier protein] => But-2-enoyl-[acyl-carrier protein]. (3R)-3-Hydroxybutanoyl-[acyl-carrier protein] <=> But-2-enoyl-[acyl-carrier protein] + H2O (R04428, EC 2.3.1.85, 4.2.1.-). Catalysed by fatty acid synthase, animal type: FASN; 3-hydroxyacyl-thioester dehydratase, animal type: HTD2 (137148382).
4) But-2-enoyl-[acyl-carrier protein] => Butyryl-[acp]. Butyryl-[acp] + NADP+ <=> But-2-enoyl-[acyl-carrier protein] + NADPH + H+ (R04430, EC 2.3.1.85, 1.3.1.-). Catalysed by fatty acid synthase, animal type: FASN; mitochondrial enoyl-[acyl-carrier protein] reductase / trans-2-enoyl-CoA reductase: MECR (137141714).
5) Butyryl-[acp] + Malonyl-[acyl-carrier protein] => 3-Oxohexanoyl-[acp]. Butyryl-[acp] + Malonyl-[acyl-carrier protein] <=> 3-Oxohexanoyl-[acp] + CO2 + Acyl-carrier protein (R04952, EC 2.3.1.179, 2.3.1.85). Catalysed by fatty acid synthase, animal type: FASN; 3-oxoacyl-[acyl-carrier-protein] synthase II: OXSM.
6) 3-Oxohexanoyl-[acp] => (3R)-3-Hydroxyhexanoyl-[acyl-carrier protein]. (3R)-3-Hydroxyhexanoyl-[acyl-carrier protein] + NADP+ <=> 3-Oxohexanoyl-[acp] + NADPH + H+ (R04953, EC 2.3.1.85). Catalysed by fatty acid synthase, animal type: FASN.
7) (3R)-3-Hydroxyhexanoyl-[acyl-carrier protein] => trans-Hex-2-enoyl-[acp]. (3R)-3-Hydroxyhexanoyl-[acyl-carrier protein] <=> trans-Hex-2-enoyl-[acp] + H2O (R04954, EC 2.3.1.85, 4.2.1.-). Catalysed by fatty acid synthase, animal type: FASN; 3-hydroxyacyl-thioester dehydratase, animal type: HTD2.
8) trans-Hex-2-enoyl-[acp] => Hexanoyl-[acp]. Hexanoyl-[acp] + NADP+ <=> trans-Hex-2-enoyl-[acp] + NADPH + H+ (R04956, EC 2.3.1.85, 1.3.1.-). Catalysed by fatty acid synthase, animal type: FASN; mitochondrial enoyl-[acyl-carrier protein] reductase / trans-2-enoyl-CoA reductase: MECR.
9) Hexanoyl-[acp] + Malonyl-[acyl-carrier protein] => 3-Oxooctanoyl-[acp]. Hexanoyl-[acp] + Malonyl-[acyl-carrier protein] <=> 3-Oxooctanoyl-[acp] + CO2 + Acyl-carrier protein (R04957, EC 2.3.1.179, 2.3.1.85). Catalysed by fatty acid synthase, animal type: FASN; 3-oxoacyl-[acyl-carrier-protein] synthase II: OXSM.
10) 3-Oxooctanoyl-[acp] => (3R)-3-Hydroxyoctanoyl-[acyl-carrier protein]. (3R)-3-Hydroxyoctanoyl-[acyl-carrier protein] + NADP+ <=> 3-Oxooctanoyl-[acp] + NADPH + H+ (R04536, EC 2.3.1.85). Catalysed by fatty acid synthase, animal type: FASN.
11) (3R)-3-Hydroxyoctanoyl-[acyl-carrier protein] => trans-Oct-2-enoyl-[acp]. (3R)-3-Hydroxyoctanoyl-[acyl-carrier protein] <=> trans-Oct-2-enoyl-[acp] + H2O (R04537, EC 2.3.1.85, 4.2.1.-). Catalysed by fatty acid synthase, animal type: FASN; 3-hydroxyacyl-thioester dehydratase, animal type: HTD2.
12) trans-Oct-2-enoyl-[acp] => Octanoyl-[acp]. Octanoyl-[acp] + NADP+ <=> trans-Oct-2-enoyl-[acp] + NADPH + H+ (R04959, EC 2.3.1.85, 1.3.1.-). Catalysed by fatty acid synthase, animal type: FASN; mitochondrial enoyl-[acyl-carrier protein] reductase / trans-2-enoyl-CoA reductase: MECR.
13) Octanoyl-[acp] + Malonyl-[acyl-carrier protein] => 3-Oxodecanoyl-[acp]. Octanoyl-[acp] + Malonyl-[acyl-carrier protein] <=> 3-Oxodecanoyl-[acp] + CO2 + Acyl-carrier protein (R04960, EC 2.3.1.179, 2.3.1.85). Catalysed by fatty acid synthase, animal type: FASN; 3-oxoacyl-[acyl-carrier-protein] synthase II: OXSM.
14) 3-Oxodecanoyl-[acp] => (3R)-3-Hydroxydecanoyl-[acyl-carrier protein]. (3R)-3-Hydroxydecanoyl-[acyl-carrier protein] + NADP+ <=> 3-Oxodecanoyl-[acp] + NADPH (R04534, EC 2.3.1.85). Catalysed by fatty acid synthase, animal type: FASN.
15) (3R)-3-Hydroxydecanoyl-[acyl-carrier protein] => trans-Dec-2-enoyl-[acp]. (3R)-3-Hydroxydecanoyl-[acyl-carrier protein] <=> trans-Dec-2-enoyl-[acp] + H2O (R04535, EC 2.3.1.85, 4.2.1.-). Catalysed by fatty acid synthase, animal type: FASN; 3-hydroxyacyl-thioester dehydratase, animal type: HTD2.
16) trans-Dec-2-enoyl-[acp] => Decanoyl-[acp]. Decanoyl-[acp] + NADP+ <=> trans-Dec-2-enoyl-[acp] + NADPH + H+ (R04962, EC 2.3.1.85, 1.3.1.-). Catalysed by fatty acid synthase, animal type: FASN; mitochondrial enoyl-[acyl-carrier protein] reductase / trans-2-enoyl-CoA reductase: MECR.
17) Decanoyl-[acp] + Malonyl-[acyl-carrier protein] => 3-Oxododecanoyl-[acp]. Decanoyl-[acp] + Malonyl-[acyl-carrier protein] <=> 3-Oxododecanoyl-[acp] + CO2 + Acyl-carrier protein (R04963, EC 2.3.1.179, 2.3.1.85). Catalysed by fatty acid synthase, animal type: FASN; 3-oxoacyl-[acyl-carrier-protein] synthase II: OXSM.
18) 3-Oxododecanoyl-[acp] => (3R)-3-Hydroxydodecanoyl-[acyl-carrier protein]. (3R)-3-Hydroxydodecanoyl-[acyl-carrier protein] + NADP+ <=> 3-Oxododecanoyl-[acp] + NADPH + H+ (R04964, EC 2.3.1.85). Catalysed by fatty acid synthase, animal type: FASN.
19) (3R)-3-Hydroxydodecanoyl-[acyl-carrier protein] => trans-Dodec-2-enoyl-[acp]. (3R)-3-Hydroxydodecanoyl-[acyl-carrier protein] <=> trans-Dodec-2-enoyl-[acp] + H2O (R04965, EC 2.3.1.85, 4.2.1.-). Catalysed by fatty acid synthase, animal type: FASN; 3-hydroxyacyl-thioester dehydratase, animal type: HTD2.
20) trans-Dodec-2-enoyl-[acp] => Dodecanoyl-[acyl-carrier protein]. Dodecanoyl-[acyl-carrier protein] + NADP+ <=> trans-Dodec-2-enoyl-[acp] + NADPH + H+ (R04725, EC 2.3.1.85, 1.3.1.-). Catalysed by fatty acid synthase, animal type: FASN; mitochondrial enoyl-[acyl-carrier protein] reductase / trans-2-enoyl-CoA reductase: MECR.
21) Dodecanoyl-[acyl-carrier protein] + Malonyl-[acyl-carrier protein] => 3-Oxotetradecanoyl-[acp]. Dodecanoyl-[acyl-carrier protein] + Malonyl-[acyl-carrier protein] <=> 3-Oxotetradecanoyl-[acp] + CO2 + Acyl-carrier protein (R04726, EC 2.3.1.179, 2.3.1.85). Catalysed by fatty acid synthase, animal type: FASN; 3-oxoacyl-[acyl-carrier-protein] synthase II: OXSM.
22) 3-Oxotetradecanoyl-[acp] => (3R)-3-Hydroxytetradecanoyl-[acyl-carrier protein]. (3R)-3-Hydroxytetradecanoyl-[acyl-carrier protein] + NADP+ <=> 3-Oxotetradecanoyl-[acp] + NADPH + H+ (R04566, EC 2.3.1.85). Catalysed by fatty acid synthase, animal type: FASN.
23) (3R)-3-Hydroxytetradecanoyl-[acyl-carrier protein] => trans-Tetradec-2-enoyl-[acp]. (3R)-3-Hydroxytetradecanoyl-[acyl-carrier protein] <=> trans-Tetradec-2-enoyl-[acp] + H2O (R04568, EC 2.3.1.85, 4.2.1.-). Catalysed by fatty acid synthase, animal type: FASN; 3-hydroxyacyl-thioester dehydratase, animal type: HTD2.
24) trans-Tetradec-2-enoyl-[acp] => Tetradecanoyl-[acp]. Tetradecanoyl-[acp] + NADP+ <=> trans-Tetradec-2-enoyl-[acp] + NADPH + H+ (R04967, EC 2.3.1.85, 1.3.1.-). Catalysed by fatty acid synthase, animal type: FASN; mitochondrial enoyl-[acyl-carrier protein] reductase / trans-2-enoyl-CoA reductase: MECR.
25) Tetradecanoyl-[acp] + Malonyl-[acyl-carrier protein] => 3-Oxohexadecanoyl-[acp]. Tetradecanoyl-[acp] + Malonyl-[acyl-carrier protein] <=> 3-Oxohexadecanoyl-[acp] + CO2 + Acyl-carrier protein (R04968, EC 2.3.1.179, 2.3.1.85). Catalysed by fatty acid synthase, animal type: FASN; 3-oxoacyl-[acyl-carrier-protein] synthase II: OXSM.
26) 3-Oxohexadecanoyl-[acp] => (3R)-3-Hydroxypalmitoyl-[acyl-carrier protein]. (3R)-3-Hydroxypalmitoyl-[acyl-carrier protein] + NADP+ <=> 3-Oxohexadecanoyl-[acp] + NADPH + H+ (R04543, EC 2.3.1.85). Catalysed by fatty acid synthase, animal type: FASN.
27) (3R)-3-Hydroxypalmitoyl-[acyl-carrier protein] => trans-Hexadec-2-enoyl-[acp]. (3R)-3-Hydroxypalmitoyl-[acyl-carrier protein] <=> trans-Hexadec-2-enoyl-[acp] + H2O (R04544, EC 2.3.1.85, 4.2.1.-). Catalysed by fatty acid synthase, animal type: FASN; 3-hydroxyacyl-thioester dehydratase, animal type: HTD2.
28) trans-Hexadec-2-enoyl-[acp] => Hexadecanoyl-[acp]. Hexadecanoyl-[acp] + NADP+ <=> trans-Hexadec-2-enoyl-[acp] + NADPH + H+ (R04970, EC 2.3.1.85, 1.3.1.-). Catalysed by fatty acid synthase, animal type: FASN; mitochondrial enoyl-[acyl-carrier protein] reductase / trans-2-enoyl-CoA reductase: MECR.

Reaction sequence 2
1) Palmitoyl-CoA => trans-Hexadec-2-enoyl-CoA. Palmitoyl-CoA + FAD <=> trans-Hexadec-2-enoyl-CoA + FADH2 (R01279, EC 1.3.3.6, 1.3.8.7, 1.3.8.9). Catalysed by acyl-CoA oxidase: ACOX1 (137152719), ACOX3 (137160355); acyl-CoA dehydrogenase: ACADM (137163241); very long chain acyl-CoA dehydrogenase: ACADVL (137149344).
2) trans-Hexadec-2-enoyl-CoA <=> (S)-3-Hydroxyhexadecanoyl-CoA. (S)-3-Hydroxyhexadecanoyl-CoA <=> trans-Hexadec-2-enoyl-CoA + H2O (R04738, EC 4.2.1.17). Catalysed by enoyl-CoA hydratase: ECHS1 (137147063); enoyl-CoA hydratase / 3-hydroxyacyl-CoA dehydrogenase / 3,2-trans-enoyl-CoA isomerase: EHHADH (137147064); enoyl-CoA hydratase / long-chain 3-hydroxyacyl-CoA dehydrogenase: HADHA (137154710).
3) (S)-3-Hydroxyhexadecanoyl-CoA <=> 3-Oxopalmitoyl-CoA. (S)-3-Hydroxyhexadecanoyl-CoA + NAD+ <=> 3-Oxopalmitoyl-CoA + NADH + H+ (R04737, EC 1.1.1.211, 1.1.1.35). Catalysed by 3-hydroxyacyl-CoA dehydrogenase: HADH (137166454); enoyl-CoA hydratase / 3-hydroxyacyl-CoA dehydrogenase / 3,2-trans-enoyl-CoA isomerase: EHHADH; enoyl-CoA hydratase / long-chain 3-hydroxyacyl-CoA dehydrogenase: HADHA.
4) 3-Oxopalmitoyl-CoA <=> Tetradecanoyl-CoA + Acetyl-CoA. Tetradecanoyl-CoA + Acetyl-CoA <=> CoA + 3-Oxopalmitoyl-CoA (R03991, EC 2.3.1.16). Catalysed by acetyl-CoA acyltransferase 2: ACAA2 (137151152); acetyl-CoA acyltransferase 1: ACAA1 (137165086).
5) Tetradecanoyl-CoA => trans-Tetradec-2-enoyl-CoA. Tetradecanoyl-CoA + FAD <=> trans-Tetradec-2-enoyl-CoA + FADH2 (R03990, EC 1.3.3.6, 1.3.8.7, 1.3.8.9). Catalysed by acyl-CoA oxidase: ACOX1, ACOX3; acyl-CoA dehydrogenase: ACADM; very long chain acyl-CoA dehydrogenase: ACADVL.
6) trans-Tetradec-2-enoyl-CoA <=> (S)-3-Hydroxytetradecanoyl-CoA. (S)-3-Hydroxytetradecanoyl-CoA <=> trans-Tetradec-2-enoyl-CoA + H2O (R04740, EC 4.2.1.17). Catalysed by enoyl-CoA hydratase: ECHS1; enoyl-CoA hydratase / 3-hydroxyacyl-CoA dehydrogenase / 3,2-trans-enoyl-CoA isomerase: EHHADH; enoyl-CoA hydratase / long-chain 3-hydroxyacyl-CoA dehydrogenase: HADHA.
7) (S)-3-Hydroxytetradecanoyl-CoA <=> 3-Oxotetradecanoyl-CoA. (S)-3-Hydroxytetradecanoyl-CoA + NAD+ <=> 3-Oxotetradecanoyl-CoA + NADH (R04739, EC 1.1.1.211, 1.1.1.35). Catalysed by 3-hydroxyacyl-CoA dehydrogenase: HADH; enoyl-CoA hydratase / 3-hydroxyacyl-CoA dehydrogenase / 3,2-trans-enoyl-CoA isomerase: EHHADH; enoyl-CoA hydratase / long-chain 3-hydroxyacyl-CoA dehydrogenase: HADHA.
8) 3-Oxotetradecanoyl-CoA <=> Lauroyl-CoA + Acetyl-CoA. Lauroyl-CoA + Acetyl-CoA <=> CoA + 3-Oxotetradecanoyl-CoA (R03858, EC 2.3.1.16). Catalysed by acetyl-CoA acyltransferase 2: ACAA2; acetyl-CoA acyltransferase 1: ACAA1.
9) Lauroyl-CoA => 2-trans-Dodecenoyl-CoA. Lauroyl-CoA + FAD <=> 2-trans-Dodecenoyl-CoA + FADH2 (R03857, EC 1.3.3.6, 1.3.8.7). Catalysed by acyl-CoA oxidase: ACOX1, ACOX3; acyl-CoA dehydrogenase: ACADM.
10) 2-trans-Dodecenoyl-CoA <=> (S)-3-Hydroxydodecanoyl-CoA. (S)-3-Hydroxydodecanoyl-CoA <=> 2-trans-Dodecenoyl-CoA + H2O (R04170, EC 4.2.1.17). Catalysed by enoyl-CoA hydratase: ECHS1; enoyl-CoA hydratase / 3-hydroxyacyl-CoA dehydrogenase / 3,2-trans-enoyl-CoA isomerase: EHHADH; enoyl-CoA hydratase / long-chain 3-hydroxyacyl-CoA dehydrogenase: HADHA.
11) (S)-3-Hydroxydodecanoyl-CoA <=> 3-Oxododecanoyl-CoA. (S)-3-Hydroxydodecanoyl-CoA + NAD+ <=> 3-Oxododecanoyl-CoA + NADH + H+ (R04741, EC 1.1.1.211, 1.1.1.35). Catalysed by 3-hydroxyacyl-CoA dehydrogenase: HADH; enoyl-CoA hydratase / 3-hydroxyacyl-CoA dehydrogenase / 3,2-trans-enoyl-CoA isomerase: EHHADH; enoyl-CoA hydratase / long-chain 3-hydroxyacyl-CoA dehydrogenase: HADHA.
12) 3-Oxododecanoyl-CoA <=> Decanoyl-CoA + Acetyl-CoA. Decanoyl-CoA + Acetyl-CoA <=> CoA + 3-Oxododecanoyl-CoA (R04742, EC 2.3.1.16). Catalysed by acetyl-CoA acyltransferase 2: ACAA2; acetyl-CoA acyltransferase 1: ACAA1.
13) Decanoyl-CoA => trans-Dec-2-enoyl-CoA. Decanoyl-CoA + FAD <=> trans-Dec-2-enoyl-CoA + FADH2 (R04754, EC 1.3.3.6, 1.3.8.7). Catalysed by acyl-CoA oxidase: ACOX1, ACOX3; acyl-CoA dehydrogenase: ACADM.
14) trans-Dec-2-enoyl-CoA <=> (S)-Hydroxydecanoyl-CoA. (S)-Hydroxydecanoyl-CoA <=> trans-Dec-2-enoyl-CoA + H2O (R04744, EC 4.2.1.17). Catalysed by enoyl-CoA hydratase: ECHS1; enoyl-CoA hydratase / 3-hydroxyacyl-CoA dehydrogenase / 3,2-trans-enoyl-CoA isomerase: EHHADH; enoyl-CoA hydratase / long-chain 3-hydroxyacyl-CoA dehydrogenase: HADHA.
15) (S)-Hydroxydecanoyl-CoA <=> 3-Oxodecanoyl-CoA. (S)-Hydroxydecanoyl-CoA + NAD+ <=> 3-Oxodecanoyl-CoA + NADH + H+ (R04743, EC 1.1.1.211, 1.1.1.35). Catalysed by 3-hydroxyacyl-CoA dehydrogenase: HADH; enoyl-CoA hydratase / 3-hydroxyacyl-CoA dehydrogenase / 3,2-trans-enoyl-CoA isomerase: EHHADH; enoyl-CoA hydratase / long-chain 3-hydroxyacyl-CoA dehydrogenase: HADHA.
16) 3-Oxodecanoyl-CoA <=> Octanoyl-CoA + Acetyl-CoA. Octanoyl-CoA + Acetyl-CoA <=> CoA + 3-Oxodecanoyl-CoA (R03778, EC 2.3.1.16). Catalysed by acetyl-CoA acyltransferase 2: ACAA2; acetyl-CoA acyltransferase 1: ACAA1.
17) Octanoyl-CoA => trans-Oct-2-enoyl-CoA. Octanoyl-CoA + FAD <=> trans-Oct-2-enoyl-CoA + FADH2 (R03777, EC 1.3.3.6, 1.3.8.7). Catalysed by acyl-CoA oxidase: ACOX1, ACOX3; acyl-CoA dehydrogenase: ACADM.
18) trans-Oct-2-enoyl-CoA <=> (S)-3-Hydroxyoctanoyl-CoA. (S)-3-Hydroxyoctanoyl-CoA <=> trans-Oct-2-enoyl-CoA + H2O (R04746, EC 4.2.1.17). Catalysed by enoyl-CoA hydratase: ECHS1; enoyl-CoA hydratase / 3-hydroxyacyl-CoA dehydrogenase / 3,2-trans-enoyl-CoA isomerase: EHHADH; enoyl-CoA hydratase / long-chain 3-hydroxyacyl-CoA dehydrogenase: HADHA.
19) (S)-3-Hydroxyoctanoyl-CoA <=> 3-Oxooctanoyl-CoA. (S)-3-Hydroxyoctanoyl-CoA + NAD+ <=> 3-Oxooctanoyl-CoA + NADH + H+ (R04745, EC 1.1.1.211, 1.1.1.35). Catalysed by 3-hydroxyacyl-CoA dehydrogenase: HADH; enoyl-CoA hydratase / 3-hydroxyacyl-CoA dehydrogenase / 3,2-trans-enoyl-CoA isomerase: EHHADH; enoyl-CoA hydratase / long-chain 3-hydroxyacyl-CoA dehydrogenase: HADHA.
20) 3-Oxooctanoyl-CoA <=> Hexanoyl-CoA + Acetyl-CoA. Hexanoyl-CoA + Acetyl-CoA <=> CoA + 3-Oxooctanoyl-CoA (R04747, EC 2.3.1.16). Catalysed by acetyl-CoA acyltransferase 2: ACAA2; acetyl-CoA acyltransferase 1: ACAA1.
21) Hexanoyl-CoA => trans-Hex-2-enoyl-CoA. Hexanoyl-CoA + FAD <=> trans-Hex-2-enoyl-CoA + FADH2 (R04751, EC 1.3.3.6, 1.3.8.5, 1.3.8.7). Catalysed by acyl-CoA oxidase: ACOX1, ACOX3; acyl-CoA dehydrogenase: ACADM; short-chain 2-methylacyl-CoA dehydrogenase: ACADSB (137143602).
22) trans-Hex-2-enoyl-CoA <=> (S)-Hydroxyhexanoyl-CoA. (S)-Hydroxyhexanoyl-CoA <=> trans-Hex-2-enoyl-CoA + H2O (R04749, EC 4.2.1.17). Catalysed by enoyl-CoA hydratase: ECHS1; enoyl-CoA hydratase / 3-hydroxyacyl-CoA dehydrogenase / 3,2-trans-enoyl-CoA isomerase: EHHADH; enoyl-CoA hydratase / long-chain 3-hydroxyacyl-CoA dehydrogenase: HADHA.
23) (S)-Hydroxyhexanoyl-CoA <=> 3-Oxohexanoyl-CoA. (S)-Hydroxyhexanoyl-CoA + NAD+ <=> 3-Oxohexanoyl-CoA + NADH + H+ (R04748, EC 1.1.1.211, 1.1.1.35). Catalysed by 3-hydroxyacyl-CoA dehydrogenase: HADH; enoyl-CoA hydratase / 3-hydroxyacyl-CoA dehydrogenase / 3,2-trans-enoyl-CoA isomerase: EHHADH; enoyl-CoA hydratase / long-chain 3-hydroxyacyl-CoA dehydrogenase: HADHA.
24) 3-Oxohexanoyl-CoA <=> Butanoyl-CoA + Acetyl-CoA. Acetyl-CoA + Butanoyl-CoA <=> CoA + 3-Oxohexanoyl-CoA (R01177, EC 2.3.1.16). Catalysed by acetyl-CoA acyltransferase 2: ACAA2; acetyl-CoA acyltransferase 1: ACAA1.
25) Butanoyl-CoA <=> Crotonoyl-CoA. Butanoyl-CoA + FAD <=> FADH2 + Crotonoyl-CoA (R01175, EC 1.3.3.6, 1.3.8.7). Catalysed by acyl-CoA oxidase: ACOX1, ACOX3; acyl-CoA dehydrogenase: ACADM; short-chain 2-methylacyl-CoA dehydrogenase: ACADSB.
26) Crotonoyl-CoA <=> (S)-3-Hydroxybutanoyl-CoA. (S)-3-Hydroxybutanoyl-CoA <=> Crotonoyl-CoA + H2O (R03026, EC 4.2.1.17). Catalysed by enoyl-CoA hydratase: ECHS1; enoyl-CoA hydratase / 3-hydroxyacyl-CoA dehydrogenase / 3,2-trans-enoyl-CoA isomerase: EHHADH; enoyl-CoA hydratase / long-chain 3-hydroxyacyl-CoA dehydrogenase: HADHA.
27) (S)-3-Hydroxybutanoyl-CoA <=> Acetoacetyl-CoA. (S)-3-Hydroxybutanoyl-CoA + NAD+ <=> Acetoacetyl-CoA + NADH + H+ (R01975, EC 1.1.1.35). Catalysed by 3-hydroxyacyl-CoA dehydrogenase: HADH; enoyl-CoA hydratase / 3-hydroxyacyl-CoA dehydrogenase / 3,2-trans-enoyl-CoA isomerase: EHHADH.
28) Acetoacetyl-CoA <=> Acetyl-CoA. 2 Acetyl-CoA <=> CoA + Acetoacetyl-CoA (R00238, EC 2.3.1.16). Catalysed by acetyl-CoA acyltransferase 2: ACAA2; acetyl-CoA acyltransferase 1: ACAA1.

Reaction sequence 3
1) Acyl-CoA + Acetyl-CoA => 3-Oxoacyl-CoA. Acyl-CoA + Acetyl-CoA <=> CoA + 3-Oxoacyl-CoA (R00391, EC 2.3.1.16). Catalysed by acetyl-CoA acyltransferase 2: ACAA2.
2) 3-Oxoacyl-CoA => (3S)-3-Hydroxyacyl-CoA. (3S)-3-Hydroxyacyl-CoA + NAD+ <=> 3-Oxoacyl-CoA + NADH + H+ (R01778, EC 1.1.1.211, 1.1.1.35). Catalysed by 3-hydroxyacyl-CoA dehydrogenase: HADH; enoyl-CoA hydratase / long-chain 3-hydroxyacyl-CoA dehydrogenase: HADHA.
3) (3S)-3-Hydroxyacyl-CoA => trans-2,3-Dehydroacyl-CoA. (3S)-3-Hydroxyacyl-CoA <=> trans-2,3-Dehydroacyl-CoA + H2O (R02685, EC 4.2.1.17). Catalysed by enoyl-CoA hydratase: ECHS1; enoyl-CoA hydratase / long-chain 3-hydroxyacyl-CoA dehydrogenase: HADHA.
4) trans-2,3-Dehydroacyl-CoA => Acyl-CoA. Acyl-CoA + NADP+ <=> trans-2,3-Dehydroacyl-CoA + NADPH + H+ (R07162, EC 1.3.1.38). Catalysed by mitochondrial enoyl-[acyl-carrier protein] reductase / trans-2-enoyl-CoA reductase: MECR.
5) From the substrate of step 1: Butanoyl-CoA + Acetyl-CoA <=> 3-Oxohexanoyl-CoA. Reaction R01177 (ACAA2, ACAA1), as in step 24 of reaction sequence 2.
6) 3-Oxohexanoyl-CoA <=> (S)-Hydroxyhexanoyl-CoA. Reaction R04748 (HADH, EHHADH, HADHA), as in step 23 of reaction sequence 2.
7) (S)-Hydroxyhexanoyl-CoA <=> trans-Hex-2-enoyl-CoA. Reaction R04749 (ECHS1, EHHADH, HADHA), as in step 22 of reaction sequence 2.
8) trans-Hex-2-enoyl-CoA => Hexanoyl-CoA. trans-Hex-2-enoyl-CoA + NADPH + H+ <=> Hexanoyl-CoA + NADP+ (R06985, EC 1.3.1.38). Catalysed by mitochondrial enoyl-[acyl-carrier protein] reductase / trans-2-enoyl-CoA reductase: MECR.
9) Hexanoyl-CoA + Acetyl-CoA <=> 3-Oxooctanoyl-CoA. Reaction R04747 (ACAA2, ACAA1), as in step 20 of reaction sequence 2.
10) 3-Oxooctanoyl-CoA <=> (S)-3-Hydroxyoctanoyl-CoA. Reaction R04745 (HADH, EHHADH, HADHA), as in step 19 of reaction sequence 2.
11) (S)-3-Hydroxyoctanoyl-CoA <=> trans-Oct-2-enoyl-CoA. Reaction R04746 (ECHS1, EHHADH, HADHA), as in step 18 of reaction sequence 2.
12) trans-Oct-2-enoyl-CoA => Octanoyl-CoA. Octanoyl-CoA + NADP+ <=> trans-Oct-2-enoyl-CoA + NADPH + H+ (R03776, EC 1.3.1.38). Catalysed by mitochondrial enoyl-[acyl-carrier protein] reductase / trans-2-enoyl-CoA reductase: MECR.
13) Octanoyl-CoA + Acetyl-CoA <=> 3-Oxodecanoyl-CoA. Reaction R03778 (ACAA2, ACAA1), as in step 16 of reaction sequence 2.
14) 3-Oxodecanoyl-CoA <=> (S)-Hydroxydecanoyl-CoA. Reaction R04743 (HADH, EHHADH, HADHA), as in step 15 of reaction sequence 2.
15) (S)-Hydroxydecanoyl-CoA <=> trans-Dec-2-enoyl-CoA. Reaction R04744 (ECHS1, EHHADH, HADHA), as in step 14 of reaction sequence 2.
16) trans-Dec-2-enoyl-CoA => Decanoyl-CoA. Decanoyl-CoA + NADP+ <=> trans-Dec-2-enoyl-CoA + NADPH + H+ (R04753, EC 1.3.1.38). Catalysed by mitochondrial enoyl-[acyl-carrier protein] reductase / trans-2-enoyl-CoA reductase: MECR.
17) Decanoyl-CoA + Acetyl-CoA <=> 3-Oxododecanoyl-CoA. Reaction R04742 (ACAA2, ACAA1), as in step 12 of reaction sequence 2.
18) 3-Oxododecanoyl-CoA <=> (S)-3-Hydroxydodecanoyl-CoA. Reaction R04741 (HADH, EHHADH, HADHA), as in step 11 of reaction sequence 2.
19) (S)-3-Hydroxydodecanoyl-CoA <=> 2-trans-Dodecenoyl-CoA. Reaction R04170 (ECHS1, EHHADH, HADHA), as in step 10 of reaction sequence 2.
20) 2-trans-Dodecenoyl-CoA => Lauroyl-CoA. Lauroyl-CoA + NADP+ <=> 2-trans-Dodecenoyl-CoA + NADPH + H+ (R03856, EC 1.3.1.38). Catalysed by mitochondrial enoyl-[acyl-carrier protein] reductase / trans-2-enoyl-CoA reductase: MECR.
21) Lauroyl-CoA + Acetyl-CoA <=> 3-Oxotetradecanoyl-CoA. Reaction R03858 (ACAA2, ACAA1), as in step 8 of reaction sequence 2.
22) 3-Oxotetradecanoyl-CoA <=> (S)-3-Hydroxytetradecanoyl-CoA. Reaction R04739 (HADH, EHHADH, HADHA), as in step 7 of reaction sequence 2.
23) (S)-3-Hydroxytetradecanoyl-CoA <=> trans-Tetradec-2-enoyl-CoA. Reaction R04740 (ECHS1, EHHADH, HADHA), as in step 6 of reaction sequence 2.
24) trans-Tetradec-2-enoyl-CoA => Tetradecanoyl-CoA. Tetradecanoyl-CoA + NADP+ <=> trans-Tetradec-2-enoyl-CoA + NADPH + H+ (R03989, EC 1.3.1.38). Catalysed by mitochondrial enoyl-[acyl-carrier protein] reductase / trans-2-enoyl-CoA reductase: MECR.
25) Tetradecanoyl-CoA + Acetyl-CoA <=> 3-Oxopalmitoyl-CoA. Reaction R03991 (ACAA2, ACAA1), as in step 4 of reaction sequence 2.
26) 3-Oxopalmitoyl-CoA <=> (S)-3-Hydroxyhexadecanoyl-CoA. Reaction R04737 (HADH, EHHADH, HADHA), as in step 3 of reaction sequence 2.
27) (S)-3-Hydroxyhexadecanoyl-CoA <=> trans-Hexadec-2-enoyl-CoA. Reaction R04738 (ECHS1, EHHADH, HADHA), as in step 2 of reaction sequence 2.
28) trans-Hexadec-2-enoyl-CoA => Palmitoyl-CoA. Palmitoyl-CoA + NADP+ <=> trans-Hexadec-2-enoyl-CoA + NADPH + H+ (R01278, EC 1.3.1.38). Catalysed by mitochondrial enoyl-[acyl-carrier protein] reductase / trans-2-enoyl-CoA reductase: MECR.

Reaction sequence 4
1) Acetyl-CoA => Malonyl-CoA. ATP + Acetyl-CoA + HCO3- <=> ADP + Orthophosphate + Malonyl-CoA (R00742, EC 6.4.1.2). Catalysed by acetyl-CoA carboxylase / biotin carboxylase 1: ACACA (137146630).
2) Malonyl-CoA => Malonyl-[acyl-carrier protein]. Malonyl-CoA + Acyl-carrier protein <=> CoA + Malonyl-[acyl-carrier protein] (R01626, EC 2.3.1.85). Catalysed by fatty acid synthase, animal type: FASN.
3) From the substrate of step 1: Acetyl-CoA => Acetyl-[acyl-carrier protein]. Acetyl-CoA + Acyl-carrier protein <=> CoA + Acetyl-[acyl-carrier protein] (R01624, EC 2.3.1.85). Catalysed by fatty acid synthase, animal type: FASN.
4) Acetyl-[acyl-carrier protein] + Malonyl-[acyl-carrier protein] => Acetoacetyl-[acp]. Reaction R04355 (FASN, OXSM), as in step 1 of reaction sequence 1.

Reaction sequence 5 (genes listed for only part of it)
1) (6Z,9Z,12Z,15Z,18Z,21Z)-Tetracosahexaenoyl-CoA => (2E,6Z,9Z,12Z,15Z,18Z,21Z)-Tetracosaheptaenoyl-CoA. (6Z,9Z,12Z,15Z,18Z,21Z)-Tetracosahexaenoyl-CoA + Oxygen <=> (2E,6Z,9Z,12Z,15Z,18Z,21Z)-Tetracosaheptaenoyl-CoA + Hydrogen peroxide (R07934, EC 1.3.3.6). Catalysed by acyl-CoA oxidase: ACOX1, ACOX3.
2) (2E,6Z,9Z,12Z,15Z,18Z,21Z)-Tetracosaheptaenoyl-CoA => (3R,6Z,9Z,12Z,15Z,18Z,21Z)-3-Hydroxytetracosahexaenoyl-CoA. Reaction R07935.
3) (3R,6Z,9Z,12Z,15Z,18Z,21Z)-3-Hydroxytetracosahexaenoyl-CoA => (6Z,9Z,12Z,15Z,18Z,21Z)-3-Oxotetracosahexaenoyl-CoA. Reaction R07936.
4) (6Z,9Z,12Z,15Z,18Z,21Z)-3-Oxotetracosahexaenoyl-CoA => (4Z,7Z,10Z,13Z,16Z,19Z)-Docosahexaenoyl-CoA. (4Z,7Z,10Z,13Z,16Z,19Z)-Docosahexaenoyl-CoA + Acetyl-CoA <=> CoA + (6Z,9Z,12Z,15Z,18Z,21Z)-3-Oxotetracosahexaenoyl-CoA (R07937, EC 2.3.1.16, 2.3.1.176). Catalysed by acetyl-CoA acyltransferase 1: ACAA1; sterol carrier protein 2: SCP2 (137144985).
5) New starting compound: (6Z,9Z,12Z,15Z,18Z)-Tetracosapentaenoyl-CoA => (2E,6Z,9Z,12Z,15Z,18Z)-Tetracosahexaenoyl-CoA. (6Z,9Z,12Z,15Z,18Z)-Tetracosapentaenoyl-CoA + Oxygen <=> (2E,6Z,9Z,12Z,15Z,18Z)-Tetracosahexaenoyl-CoA + Hydrogen peroxide (R07950, EC 1.3.3.6). Catalysed by acyl-CoA oxidase: ACOX1, ACOX3.
6) (2E,6Z,9Z,12Z,15Z,18Z)-Tetracosahexaenoyl-CoA => (3R,6Z,9Z,12Z,15Z,18Z)-3-Hydroxytetracosapentaenoyl-CoA. Reaction R07951.
7) (3R,6Z,9Z,12Z,15Z,18Z)-3-Hydroxytetracosapentaenoyl-CoA => (6Z,9Z,12Z,15Z,18Z)-3-Oxotetracosapentaenoyl-CoA. Reaction R07952.
8) (6Z,9Z,12Z,15Z,18Z)-3-Oxotetracosapentaenoyl-CoA => (4Z,7Z,10Z,13Z,16Z)-Docosapentaenoyl-CoA. (4Z,7Z,10Z,13Z,16Z)-Docosapentaenoyl-CoA + Acetyl-CoA <=> CoA + (6Z,9Z,12Z,15Z,18Z)-3-Oxotetracosapentaenoyl-CoA (R07953, EC 2.3.1.16, 2.3.1.176). Catalysed by acetyl-CoA acyltransferase 1: ACAA1; sterol carrier protein 2: SCP2.

Further reactions
Hexadecanoic acid => Palmitoyl-CoA. ATP + Hexadecanoic acid + CoA <=> AMP + Palmitoyl-CoA + Diphosphate (R01280, EC 6.2.1.3). Catalysed by long-chain-fatty-acid---CoA ligase: ACSL5 (137146094), ACSL3 (137147144), ACSL4 (137153146), ACSL1 (137155412), ACSL6 (137165931).
Hexadecanoyl-[acp] => Hexadecanoic acid. Hexadecanoyl-[acp] + H2O <=> Acyl-carrier protein + Hexadecanoic acid (R01706, EC 2.3.1.85). Catalysed by fatty acid synthase, animal type: FASN.
Hexadecanoyl-[acp] => 3-Oxostearoyl-[acp]. Hexadecanoyl-[acp] + Malonyl-[acyl-carrier protein] <=> 3-Oxostearoyl-[acp] + Acyl-carrier protein + CO2 (R07762, EC 2.3.1.179). Catalysed by 3-oxoacyl-[acyl-carrier-protein] synthase II: OXSM.
Palmitoyl-CoA => Hexadecanoic acid. Palmitoyl-CoA + H2O <=> CoA + Hexadecanoic acid (R01274, EC 3.1.2.22). Catalysed by palmitoyl-protein thioesterase: PPT1 (137143828), PPT2 (137161134).
3-Hydroxyoctadecanoyl-CoA => (2E)-Octadecenoyl-CoA. 3-Hydroxyoctadecanoyl-CoA <=> (2E)-Octadecenoyl-CoA + H2O (R07760, EC 4.2.1.134). Catalysed by very-long-chain (3R)-3-hydroxyacyl-CoA dehydratase: HACD2 (137153823), HACD4 (137156535), HACD3 (137158034), HACD1 (137162459).
(2E)-Octadecenoyl-CoA => Stearoyl-CoA. (2E)-Octadecenoyl-CoA + NADPH + H+ <=> Stearoyl-CoA + NADP+ (R07761, EC 1.3.1.93). Catalysed by very-long-chain enoyl-CoA reductase: 137146858, TECR (137163263).
Links Stearoyl-CoA and Oleoyl-CoA. Stearoyl-CoA + 2 Ferrocytochrome b5 + Oxygen + 2 H+ <=> Oleoyl-CoA + 2 Ferricytochrome b5 + 2 H2O (R02222, EC 1.14.19.1). Catalysed by stearoyl-CoA desaturase (Delta-9 desaturase): SCD (137146212), SCD5 (137158883).
Linoleoyl-CoA => gamma-Linolenoyl-CoA. Linoleoyl-CoA + 2 Ferrocytochrome b5 + Oxygen + 2 H+ <=> gamma-Linolenoyl-CoA + 2 Ferricytochrome b5 + 2 H2O (R03814, EC 1.14.19.3). Catalysed by acyl-CoA 6-desaturase (Delta-6 desaturase): 137148602.
(9Z,12Z,15Z)-Octadecatrienoyl-CoA => (6Z,9Z,12Z,15Z)-Octadecatetraenoyl-CoA. (9Z,12Z,15Z)-Octadecatrienoyl-CoA + 2 Ferrocytochrome b5 + Oxygen + 2 H+ <=> (6Z,9Z,12Z,15Z)-Octadecatetraenoyl-CoA + 2 Ferricytochrome b5 + 2 H2O (R07933, EC 1.14.19.3). Catalysed by acyl-CoA 6-desaturase (Delta-6 desaturase): 137148602.
Oleoyl-CoA => (6Z,9Z)-Octadecadienoyl-CoA. Oleoyl-CoA + 2 Ferrocytochrome b5 + Oxygen + 2 H+ <=> (6Z,9Z)-Octadecadienoyl-CoA + 2 Ferricytochrome b5 + 2 H2O (R12167, EC 1.14.19.3). Catalysed by acyl-CoA 6-desaturase (Delta-6 desaturase): 137148602.
L-Palmitoylcarnitine => Palmitoyl-CoA. Palmitoyl-CoA + L-Carnitine <=> CoA + L-Palmitoylcarnitine (R01923, EC 2.3.1.21). Catalysed by carnitine O-palmitoyltransferase 1, liver isoform: CPT1A (137148032), CPT1C (137155753); carnitine O-palmitoyltransferase 2: CPT2 (137144961), 137166704; carnitine O-palmitoyltransferase 1, muscle isoform: CPT1B (137140792).
(9Z,12Z,15Z,18Z,21Z)-Tetracosapentaenoyl-CoA => (6Z,9Z,12Z,15Z,18Z,21Z)-Tetracosahexaenoyl-CoA. (9Z,12Z,15Z,18Z,21Z)-Tetracosapentaenoyl-CoA + 2 Ferrocytochrome b5 + Oxygen + 2 H+ <=> (6Z,9Z,12Z,15Z,18Z,21Z)-Tetracosahexaenoyl-CoA + 2 Ferricytochrome b5 + 2 H2O (R11110, EC 1.14.19.3). Catalysed by acyl-CoA 6-desaturase (Delta-6 desaturase): 137148602.
(9Z,12Z,15Z,18Z)-Tetracosatetraenoyl-CoA => (6Z,9Z,12Z,15Z,18Z)-Tetracosapentaenoyl-CoA. (9Z,12Z,15Z,18Z)-Tetracosatetraenoyl-CoA + 2 Ferrocytochrome b5 + Oxygen + 2 H+ <=> (6Z,9Z,12Z,15Z,18Z)-Tetracosapentaenoyl-CoA + 2 Ferricytochrome b5 + 2 H2O (R11111, EC 1.14.19.3). Catalysed by acyl-CoA 6-desaturase (Delta-6 desaturase): 137148602.
Icosenoyl-CoA => (8Z,11Z)-Icosadienoyl-CoA. Icosenoyl-CoA + 2 Ferrocytochrome b5 + Oxygen + 2 H+ <=> (8Z,11Z)-Icosadienoyl-CoA + 2 Ferricytochrome b5 + 2 H2O (R12168, EC 1.14.19.3). Catalysed by acyl-CoA 6-desaturase (Delta-6 desaturase): 137148602.
(11Z,14Z,17Z)-Icosatrienoyl-CoA => (8Z,11Z,14Z,17Z)-Icosatetraenoyl-CoA. (11Z,14Z,17Z)-Icosatrienoyl-CoA + 2 Ferrocytochrome b5 + Oxygen + 2 H+ <=> (8Z,11Z,14Z,17Z)-Icosatetraenoyl-CoA + 2 Ferricytochrome b5 + 2 H2O (R12170, EC 1.14.19.3). Catalysed by acyl-CoA 6-desaturase (Delta-6 desaturase): 137148602.
(11Z,14Z)-Icosadienoyl-CoA => 8,11,14-Eicosatrienoyl-CoA. (11Z,14Z)-Icosadienoyl-CoA + 2 Ferrocytochrome b5 + Oxygen + 2 H+ <=> 8,11,14-Eicosatrienoyl-CoA + 2 Ferricytochrome b5 + 2 H2O (R12171, EC 1.14.19.3). Catalysed by acyl-CoA 6-desaturase (Delta-6 desaturase): 137148602.

Other genes on the map
ELOVL5 (137164598): elongation of very long chain fatty acids protein 5 [K10244; EC 2.3.1.199]
137141868: elongation of very long chain fatty acids protein 4 [K10249; EC 2.3.1.199]
ELOVL4 (137143062): elongation of very long chain fatty acids protein 4 [K10249; EC 2.3.1.199]
ELOVL7 (137166995): elongation of very long chain fatty acids protein 7 [K10250; EC 2.3.1.199]
HSD17B8 (137152389): 17beta-estradiol 17-dehydrogenase / 3alpha(17beta)-hydroxysteroid dehydrogenase (NAD+) / 3-oxoacyl-[acyl-carrier protein] reductase alpha subunit [K13370; EC 1.1.1.62, 1.1.1.239]

The pathway described above: Fatty acid metabolism - Emydura macquarii macquarii (eastern short-necked turtle)
KEGG pathway emq01212
Class: Pathway map

Modules complete in this genome
beta-Oxidation, acyl-CoA synthesis (M00086)
Fatty acid biosynthesis, initiation (M00082)
Fatty acid biosynthesis, elongation (M00083)
Fatty acid elongation in mitochondria (M00085)
beta-Oxidation (M00087)
